Reactions with no subsystem in Helicobacter pylori 26695
Subsystem of AGORA 1.03 Helicobacter pylori 26695, a genome-scale metabolic model of Helicobacter pylori 26695. It holds 5 reactions and 24 genes.

reaction | equation | compartment | EC | gene rule | PMID
ATP synthase (four protons for one ATP) | ADP [cytosol] + 4 proton [extracellular space] + hydrogenphosphate [cytosol] → ATP [cytosol] + Water [cytosol] + 3 proton [cytosol] | several | - | 85962.8.peg.1183 and 85962.8.peg.1184 and 85962.8.peg.1185 and 85962.8.peg.1186 and 85962.8.peg.1187 and 85962.8.peg.1188 and 85962.8.peg.1269 and 85962.8.peg.862 | -
cytochrome oxidase bd (ubiquinol-8: 2 protons) | 2 proton [cytosol] + 0.5 O2 [cytosol] + Ubiquinol-8 [cytosol] → Water [cytosol] + 2 proton [extracellular space] + Ubiquinone-8 [cytosol] | several | - | 85962.8.peg.1618 and 85962.8.peg.1619 | -
cytochrome oxidase bd (menaquinol-8: 2 protons) | 2 proton [cytosol] + Menaquinol 8 [cytosol] + 0.5 O2 [cytosol] → Water [cytosol] + 2 proton [extracellular space] + Menaquinone 8 [cytosol] | several | - | 85962.8.peg.1618 and 85962.8.peg.1619 | -
NADH dehydrogenase (ubiquinone-8 & 3.5 protons) | 4.5 proton [cytosol] + Nicotinamide adenine dinucleotide - reduced [cytosol] + Ubiquinone-8 [cytosol] → 3.5 proton [extracellular space] + Nicotinamide adenine dinucleotide [cytosol] + Ubiquinol-8 [cytosol] | several | 1.6.5.3 | 85962.8.peg.1319 and 85962.8.peg.1320 and 85962.8.peg.1321 and 85962.8.peg.1322 and 85962.8.peg.1323 and 85962.8.peg.1324 and 85962.8.peg.1325 and 85962.8.peg.1326 and 85962.8.peg.1327 and 85962.8.peg.1328 and 85962.8.peg.1329 and 85962.8.peg.1330 and 85962.8.peg.1331 and 85962.8.peg.1332 | -
biomass525 | 0.0078094 acyl carrier protein + 0.092476 Peptidoglycan polymer (n subunits) + 0.50006 L-alanine + 0.0078094 S-Adenosyl-L-methionine + 0.28827 L-argininium(1+) + 0.23468 L-asparagine + 0.23468 L-aspartate(1-) + 40.1701 ATP + 0.0078094 calcium(2+) + 0.0078094 Chloride + 0.0078094 Coenzyme A + 0.0078094 Co2+ + 0.12988 CTP + 0.0078094 Cu2+ + 0.08898 L-cysteine + 0.011747 dATP + 0.011747 dCTP + 0.011747 dGTP + DNA replication + 0.011747 dTTP + 0.0078094 Flavin adenine dinucleotide oxidized + 0.0078094 Fe2+ + 0.0078094 Fe3+ + 0.25601 L-glutamine + 0.25601 L-glutamate(1-) + 0.5958 Glycine + 0.2091 GTP + 34.7965 Water + 0.092623 L-histidine + 0.28255 L-isoleucine + 0.0078094 potassium + 0.43866 L-leucine + 0.33355 L-lysinium(1+) + 0.14934 L-methionine + 0.0078094 magnesium + 0.0078094 Mn2+ + 0.0078094 Nicotinamide adenine dinucleotide + 0.0078094 Nicotinamide adenine dinucleotide phosphate + 0.18056 L-phenylalanine + 0.21543 L-proline + Protein biosynthesis + 0.0078094 Pyridoxal 5-phosphate + 0.0078094 Riboflavin + RNA transcription + 0.2097 L-serine + 0.0078094 sulfate + 0.24665 L-threonine + 0.055157 L-tryptophan + 0.13425 L-tyrosine + 0.092476 Undecaprenyl diphosphate + 0.14027 UTP + 0.4116 L-valine + 0.0078094 Zinc → 0.092476 Peptidoglycan polymer (n-1 subunits) + 40 ADP + 0.0078094 apoprotein + Produced biomass + 40 proton + 39.9922 hydrogenphosphate + 0.6024 Diphosphate | cytosol | - | - | -

Genes: 85962.8.peg.1183, 85962.8.peg.1184, 85962.8.peg.1185, 85962.8.peg.1186, 85962.8.peg.1187, 85962.8.peg.1188, 85962.8.peg.1269, 85962.8.peg.862, 85962.8.peg.1618, 85962.8.peg.1619, 85962.8.peg.1319, 85962.8.peg.1320, 85962.8.peg.1321, 85962.8.peg.1322, 85962.8.peg.1323, 85962.8.peg.1324, 85962.8.peg.1325, 85962.8.peg.1326, 85962.8.peg.1327, 85962.8.peg.1328, 85962.8.peg.1329, 85962.8.peg.1330, 85962.8.peg.1331, 85962.8.peg.1332